# De Novo Triacylglycerol Biosynthesis TG(18:2(9Z,12Z)/18:4(6Z,9Z,12Z,15Z)/20:3(8Z,11Z,14Z)) (SMP0066691, PW067701)

Organism: Mus musculus
Category: Metabolic

## Description
A triglyceride (TG, triacylglycerol, TAG, or triacylglyceride) is an ester derived from glycerol and three fatty acids. Triglycerides are the main constituents of body fat in humans and other animals, as well as vegetable fat. They are also present in the blood to enable the bidirectional transference of adipose fat and blood glucose from the liver, and are a major component of human skin oils (Wikipedia). De novo biosynthesis of triglycerides is also known as the phosphatidic acid pathway, and it is mainly associated with the liver and adipose tissue. All membrane-localized enzymes are coloured dark green in the image. First, dihydroxyacetone phosphate (or glycerone phosphate) from glycolysis is used by the cytosolic enzyme glycerol-3-phosphate dehydrogenase [NAD(+)] to synthesize sn-glycerol 3-phosphate. Second, the mitochondrial outer membrane enzyme glycerol-3-phosphate acyltransferase esterifies an acyl-group to the sn-1 position of sn-glycerol 3-phosphate to form 1-acyl-sn-glycerol 3-phosphate (lysophosphatidic acid or LPA). The next three steps are localized to the endoplasmic reticulum membrane. The enzyme 1-acyl-sn-glycerol-3-phosphate acyltransferase converts LPA into phosphatidic acid (1,2-diacyl-sn-glycerol 3-phosphate) by esterifying an acyl-group to the sn-2 position of the glycerol backbone. Next, magnesium-dependent phosphatidate phosphatase catalyzes the conversion of phosphatidic acid into diacylglycerol. Last, the enzyme diacylglycerol O-acyltransferase synthesizes triacylglycerol from diacylglycerol and a fatty acyl-CoA.

## Proteins
Diacylglycerol O-acyltransferase 1 (Dgat1, Q9Z2A7); Glycerol-3-phosphate acyltransferase 1, mitochondrial (Gpam, Q61586); Phosphatidate phosphatase LPIN1 (Lpin1, Q91ZP3); 1-acyl-sn-glycerol-3-phosphate acyltransferase beta (Agpat2, Q8K3K7); Glycerol-3-phosphate dehydrogenase [NAD(+)], cytoplasmic (Gpd1, P13707)

## Metabolites
Coenzyme A; DG(18:2(9Z,12Z)/18:4(6Z,9Z,12Z,15Z)/0:0); Dihomo-gamma-Linolenoyl-CoA; Dihydroxyacetone phosphate; Glycerol 3-phosphate; Hydrogen Ion; LPA(18:2(9Z,12Z)/0:0); Linoleoyl-CoA; NAD; NADH; PA(18:2(9Z,12Z)/18:4(6Z,9Z,12Z,15Z)); Phosphate; Stearidonoyl-CoA; TG(18:2(9Z,12Z)/18:4(6Z,9Z,12Z,15Z)/20:3(8Z,11Z,14Z)); Water

## Steps
1. NADH + Dihydroxyacetone phosphate + Hydrogen Ion => NAD + Glycerol 3-phosphate; enzyme: Glycerol-3-phosphate dehydrogenase [NAD(+)], cytoplasmic (Gpd1)
2. Linoleoyl-CoA + Glycerol 3-phosphate => Coenzyme A + LPA(18:2(9Z,12Z)/0:0); enzyme: Glycerol-3-phosphate acyltransferase 1, mitochondrial (Gpam)
3. Transport: LPA(18:2(9Z,12Z)/0:0) [Mitochondrial Outer Membrane] => LPA(18:2(9Z,12Z)/0:0) [Endoplasmic Reticulum Membrane]
4. LPA(18:2(9Z,12Z)/0:0) + Stearidonoyl-CoA => Coenzyme A + PA(18:2(9Z,12Z)/18:4(6Z,9Z,12Z,15Z)); enzyme: 1-acyl-sn-glycerol-3-phosphate acyltransferase beta (Agpat2)
5. Water + PA(18:2(9Z,12Z)/18:4(6Z,9Z,12Z,15Z)) => DG(18:2(9Z,12Z)/18:4(6Z,9Z,12Z,15Z)/0:0) + Phosphate; enzyme: Phosphatidate phosphatase LPIN1 (Lpin1)
6. DG(18:2(9Z,12Z)/18:4(6Z,9Z,12Z,15Z)/0:0) + Dihomo-gamma-Linolenoyl-CoA => Coenzyme A + TG(18:2(9Z,12Z)/18:4(6Z,9Z,12Z,15Z)/20:3(8Z,11Z,14Z)); enzyme: Diacylglycerol O-acyltransferase 1 (Dgat1)

## Linked pathways
Glycolysis via Dihydroxyacetone phosphate